genome-scale metabolic model for Pseudomonas aeruginosa PAO1 (medeirosfilho1/Integration-paeruginosa): Riboflavin metabolism
Organism: Pseudomonas aeruginosa PAO1
13 reactions and 11 genes.

1. 6,7-Dimethyl-8-(1-D-ribityl)lumazine:6,7-dimethyl-8-(1-D-ribityl) (rxn00048), EC 2.5.1.9
   2 6-7-Dimethyl-8--1-D-ribityllumazine -> Riboflavin + 4--1-D-Ribitylamino-5-aminouracil  (cytosol)
   Genes: ribC
   Note: PROTEIN_ASSOCIATION: RibC
PROTEIN_CLASS: 2.5.1.9
SOURCE: iMO1056|Opt208964
DGR: -41.52
DGR_ERROR: 2.99
KEGG: R00066
METACYC: RIBOFLAVIN-SYN-RXN.c
BIGG: null
IMO1056: RBFSb
KEGG_PATHWAY: Riboflavin metabolism
METACYC_PATHWAY: Biosynthesis|Cofactor-Biosynthesis|Flavin-Biosynthesis|PWY-6167|PWY-6168|RIBOSYN2-PWY|Vitamin-Biosynthesis
MODELSEED_PATHWAY: Scenario:Riboflavin, FMN and FAD metabolism/Riboflavin to FMN;Scenario:Riboflavin, FMN and FAD metabolism/FMN to FAD;Scenario:Riboflavin, FMN and FAD metabolism/GTP and Ribulose5P to Riboflavin
REFERENCES: null

2. ATP:riboflavin 5'-phosphotransferase (rxn00392), EC 2.7.1.26
   ATP + Riboflavin -> ADP + FMN  (cytosol)
   Genes: ribF
   Note: PROTEIN_ASSOCIATION: RibF
PROTEIN_CLASS: 2.7.1.26
SOURCE: iMO1056|Opt208964
DGR: -14.03
DGR_ERROR: 0.24
KEGG: R00549
METACYC: RIBOFLAVINKIN-RXN.c
BIGG: FMN1_1|RBFK
IMO1056: RBFK
KEGG_PATHWAY: Riboflavin metabolism
METACYC_PATHWAY: Biosynthesis|Cobalamin-Biosynthesis|Cofactor-Biosynthesis|Flavin-Biosynthesis|PWY-5523|PWY-6168|PWY66-366|RIBOSYN2-PWY|Vitamin-Biosynthesis
MODELSEED_PATHWAY: Scenario:Riboflavin, FMN and FAD metabolism/Riboflavin to FMN;Scenario:Riboflavin, FMN and FAD metabolism/FMN to FAD;Scenario:Riboflavin, FMN and FAD metabolism/GTP and Ribulose5P to Riboflavin
REFERENCES: null

3. ATP:FMN adenylyltransferase (rxn00122), EC 2.7.7.2
   ATP + FMN -> PPi + FAD  (cytosol)
   Genes: ribF
   Note: PROTEIN_ASSOCIATION: RibF
PROTEIN_CLASS: 2.7.7.2
SOURCE: iMO1056|Opt208964
DGR: 1.07
DGR_ERROR: 0.75
KEGG: R00161
METACYC: FADSYN-RXN.c
BIGG: FAD1|FMNAT|FMNATr
IMO1056: FMNAT
KEGG_PATHWAY: Riboflavin metabolism
METACYC_PATHWAY: Biosynthesis|Cofactor-Biosynthesis|Flavin-Biosynthesis|PWY-6167|PWY-6168|PWY66-366|RIBOSYN2-PWY|Vitamin-Biosynthesis
MODELSEED_PATHWAY: Scenario:Riboflavin, FMN and FAD metabolism/Riboflavin to FMN;Scenario:Riboflavin, FMN and FAD metabolism/FMN to FAD;Scenario:Riboflavin, FMN and FAD metabolism/GTP and Ribulose5P to Riboflavin
REFERENCES: null

4. cob(II)yrinic acid-a,c-diamide:FMN oxidoreductase (rxn11650), EC 1.16.8.1
   FMN + 2 H+ + 2 Cob(I)yrinate diamide <-> FMNH2 + 2 Cob(II)yrinate diamide  (cytosol)
   Genes: PA1274
   Note: PROTEIN_ASSOCIATION: PA1274
PROTEIN_CLASS: 1.16.8.1
SOURCE: Opt208964
DGR: -5.48
DGR_ERROR: 1.82
KEGG: R05218
METACYC: R343-RXN.c
BIGG: null
IMO1056: null
KEGG_PATHWAY: Porphyrin and chlorophyll metabolism
METACYC_PATHWAY: Adenosylcobalamin-Biosynthesis|Biosynthesis|Cobalamin-Biosynthesis|Cofactor-Biosynthesis|P381-PWY|PWY-5507|PWY-5508|PWY-5509|Vitamin-Biosynthesis
MODELSEED_PATHWAY: Scenario:Coenzyme B12 biosynthesis/Uroporphyrinogen III to Coenzyme B12 aerobic;Scenario:Coenzyme B12 biosynthesis/Uroporphyrinogen III to Coenzyme B12 anaerobic
REFERENCES: null

5. FMNH2:NAD+ oxidoreductase (rxn03974), EC 1.5.1.-, 1.5.1.29, 1.5.1.39
   NAD + FMNH2 -> NADH + FMN + H+  (cytosol)
   Genes: (msuE) or (PA3446)
   Note: PROTEIN_ASSOCIATION: MsuE or PA3446
PROTEIN_CLASS: 1.5.1.38
SOURCE: Opt208964
DGR: 9.32
DGR_ERROR: 2.1
KEGG: R05705
METACYC: FMNREDUCT-RXN.c.metaexp.NAD_NADH|RXN-9510.c
BIGG: FMNRx
IMO1056: null
KEGG_PATHWAY: Neomycin, kanamycin and gentamicin biosynthesis|Riboflavin metabolism|Biosynthesis of type II polyketide products
METACYC_PATHWAY: Biosynthesis|Cobalamin-Biosynthesis|Cofactor-Biosynthesis|PWY-5523|Vitamin-Biosynthesis
MODELSEED_PATHWAY: null
REFERENCES: null

6. FMNH2:NADP+ oxidoreductase (rxn03975), EC 1.5.1.-, 1.5.1.29, 1.5.1.38
   NADP + FMNH2 -> NADPH + FMN + H+  (cytosol)
   Genes: (msuE) or (PA3446)
   Note: PROTEIN_ASSOCIATION: MsuE or PA3446
PROTEIN_CLASS: 1.5.1.38
SOURCE: Opt208964
DGR: 9.32
DGR_ERROR: 2.1
KEGG: R05706
METACYC: FMNREDUCT-RXN.c.metaexp.NADP_NADPH|RXN-12444.c
BIGG: FLDO|FMNRx2|FMNRy
IMO1056: null
KEGG_PATHWAY: Neomycin, kanamycin and gentamicin biosynthesis|Riboflavin metabolism
METACYC_PATHWAY: ALKANEMONOX-PWY|Biosynthesis|Cobalamin-Biosynthesis|Cofactor-Biosynthesis|Degradation|Noncarbon-Nutrients|PWY-5523|Sulfur-Assimilation|Vitamin-Biosynthesis
MODELSEED_PATHWAY: null
REFERENCES: null

7. 6,7-Dimethyl-8-(1-D-ribityl)lumazine:6,7-dimethyl-8-(1-D-ribityl) (rxn03080), EC 2.5.1.78
   2 H2O + Phosphate + H+ + 6-7-Dimethyl-8--1-D-ribityllumazine <-> 4--1-D-Ribitylamino-5-aminouracil + 3-4-dihydroxy-2-butanone4-phosphate  (cytosol)
   Genes: ribE
   Note: PROTEIN_ASSOCIATION: RibE
PROTEIN_CLASS: 2.5.1.78
SOURCE: iMO1056|Opt208964
DGR: 0.92
DGR_ERROR: 2.79
KEGG: R04457
METACYC: LUMAZINESYN-RXN.c
BIGG: RIB5
IMO1056: RBFSa
KEGG_PATHWAY: Riboflavin metabolism
METACYC_PATHWAY: Biosynthesis|Cofactor-Biosynthesis|Flavin-Biosynthesis|PWY-6167|PWY-6168|RIBOSYN2-PWY|Vitamin-Biosynthesis
MODELSEED_PATHWAY: Scenario:Riboflavin, FMN and FAD metabolism/Riboflavin to FMN;Scenario:Riboflavin, FMN and FAD metabolism/FMN to FAD;Scenario:Riboflavin, FMN and FAD metabolism/GTP and Ribulose5P to Riboflavin
REFERENCES: null

8. GTP 7,8-8,9-dihydrolase (pyrophosphate-forming) (rxn00300), EC 3.5.4.25
   3 H2O + GTP -> PPi + Formate + H+ + 2,5-Diamino-6-(5'-phosphoribosylamino)-4-pyrimidineone  (cytosol)
   Genes: (ribA) or (ribB) or (PA5539)
   Note: PROTEIN_ASSOCIATION: RibA or PA5539 or RibB
PROTEIN_CLASS: 3.5.4.25|4.1.99.12
SOURCE: iMO1056|Opt208964
DGR: -37.6
DGR_ERROR: 2.79
KEGG: R00425
METACYC: GTP-CYCLOHYDRO-II-RXN.c
BIGG: GTPCII2|RIB1
IMO1056: GTPCII
KEGG_PATHWAY: Riboflavin metabolism
METACYC_PATHWAY: Biosynthesis|Cofactor-Biosynthesis|Flavin-Biosynthesis|PWY-6168|RIBOSYN2-PWY|Vitamin-Biosynthesis
MODELSEED_PATHWAY: Scenario:Riboflavin, FMN and FAD metabolism/Riboflavin to FMN;Scenario:Riboflavin, FMN and FAD metabolism/FMN to FAD;Scenario:Riboflavin, FMN and FAD metabolism/GTP and Ribulose5P to Riboflavin
REFERENCES: null

9. 2,5-Diamino-6-hydroxy-4-(5-phosphoribosylamino)-pyrimidine (rxn02475), EC 3.5.4.26
   H2O + H+ + 2,5-Diamino-6-(5'-phosphoribosylamino)-4-pyrimidineone -> NH3 + 5-Amino-6--5-phosphoribosylaminouracil  (cytosol)
   Genes: ribD
   Note: PROTEIN_ASSOCIATION: RibD
PROTEIN_CLASS: 3.5.4.26
SOURCE: iMO1056|Opt208964
DGR: -8.88
DGR_ERROR: 1.25
KEGG: R03459
METACYC: RIBOFLAVINSYNDEAM-RXN.c
BIGG: RIB7_1
IMO1056: DHPPDA2
KEGG_PATHWAY: Riboflavin metabolism
METACYC_PATHWAY: Biosynthesis|Cofactor-Biosynthesis|Flavin-Biosynthesis|RIBOSYN2-PWY|Vitamin-Biosynthesis
MODELSEED_PATHWAY: Scenario:Riboflavin, FMN and FAD metabolism/Riboflavin to FMN;Scenario:Riboflavin, FMN and FAD metabolism/FMN to FAD;Scenario:Riboflavin, FMN and FAD metabolism/GTP and Ribulose5P to Riboflavin
REFERENCES: null

10. 5-amino-6-(5-phosphoribitylamino)uracil:NADP+ 1'-oxidoreductase (rxn02474), EC 1.1.1.193
   NADPH + H+ + 5-Amino-6--5-phosphoribosylaminouracil <-> NADP + 5-Amino-6--5-phosphoribitylaminouracil  (cytosol)
   Genes: ribD
   Note: PROTEIN_ASSOCIATION: RibD
PROTEIN_CLASS: 1.1.1.193
SOURCE: iMO1056|Opt208964
DGR: 3.14
DGR_ERROR: 1.7
KEGG: R03458
METACYC: RIBOFLAVINSYNREDUC-RXN.c
BIGG: APRAUR|RIB7_2
IMO1056: APRAUR
KEGG_PATHWAY: Riboflavin metabolism
METACYC_PATHWAY: Biosynthesis|Cofactor-Biosynthesis|Flavin-Biosynthesis|RIBOSYN2-PWY|Vitamin-Biosynthesis
MODELSEED_PATHWAY: Scenario:Riboflavin, FMN and FAD metabolism/Riboflavin to FMN;Scenario:Riboflavin, FMN and FAD metabolism/FMN to FAD;Scenario:Riboflavin, FMN and FAD metabolism/GTP and Ribulose5P to Riboflavin
REFERENCES: null

11. pyrimidine phosphatase (rxn05039), EC 3.1.3.-, 3.1.3.104
   H2O + 5-Amino-6--5-phosphoribitylaminouracil -> Phosphate + H+ + 4--1-D-Ribitylamino-5-aminouracil  (cytosol)
   Genes: null
   Note: PROTEIN_ASSOCIATION: null
PROTEIN_CLASS: 3.1.3.-
SOURCE: iMO1056|Opt208964
DGR: 7.21
DGR_ERROR: 0.74
KEGG: R07280
METACYC: RIBOPHOSPHAT-RXN.c
BIGG: U78
IMO1056: PMDPHT
KEGG_PATHWAY: Riboflavin metabolism
METACYC_PATHWAY: Biosynthesis|Cofactor-Biosynthesis|Flavin-Biosynthesis|PWY-6167|PWY-6168|RIBOSYN2-PWY|Vitamin-Biosynthesis
MODELSEED_PATHWAY: Scenario:Riboflavin, FMN and FAD metabolism/Riboflavin to FMN;Scenario:Riboflavin, FMN and FAD metabolism/FMN to FAD;Scenario:Riboflavin, FMN and FAD metabolism/GTP and Ribulose5P to Riboflavin
REFERENCES: null

12. 3,4-Dihydroxy-2-butanone 4-phosphate synthase (rxn05040), EC 4.1.99.12
   D-Ribulose5-phosphate -> Formate + H+ + 3-4-dihydroxy-2-butanone4-phosphate  (cytosol)
   Genes: (ribA) or (ribB)
   Note: PROTEIN_ASSOCIATION: RibA or RibB
PROTEIN_CLASS: 4.1.99.12
SOURCE: Opt208964
DGR: -20.78
DGR_ERROR: 0.6
KEGG: R07281
METACYC: DIOHBUTANONEPSYN-RXN.c
BIGG: DB4PS|U79
IMO1056: null
KEGG_PATHWAY: Riboflavin metabolism
METACYC_PATHWAY: Biosynthesis|Cofactor-Biosynthesis|Flavin-Biosynthesis|PWY-6167|PWY-6168|RIBOSYN2-PWY|Vitamin-Biosynthesis
MODELSEED_PATHWAY: Scenario:Riboflavin, FMN and FAD metabolism/Riboflavin to FMN;Scenario:Riboflavin, FMN and FAD metabolism/FMN to FAD;Scenario:Riboflavin, FMN and FAD metabolism/GTP and Ribulose5P to Riboflavin
REFERENCES: null

13. 3,4 Dihydroxy-2-butanone-4-phosphate synthase (rxn13905)
   ribose-5-phosphate -> Formate + H+ + 3-4-dihydroxy-2-butanone4-phosphate  (cytosol)
   Genes: (ribA) or (ribB)
   Note: PROTEIN_ASSOCIATION: RibA or RibB
PROTEIN_CLASS: 4.1.99.12
SOURCE: iMO1056
DGR: -20.16
DGR_ERROR: 1.3933
KEGG: null
METACYC: null
BIGG: null
IMO1056: RIBB
KEGG_PATHWAY: null
METACYC_PATHWAY: null
MODELSEED_PATHWAY: null
REFERENCES: null

Genes: ribC, ribF, ribA, ribB, PA5539, ribD, ribE, msuE, PA3446, null, PA1274